Transport, extracellular in Staphylococcus aureus subsp aureus 120 (part 2 of 2)
Subsystem of AGORA2 Staphylococcus aureus subsp aureus 120, a genome-scale metabolic model of Staphylococcus aureus subsp aureus 120, version 2.01. It holds 189 reactions and 146 genes.

88. Glycyl-L-proline transport via ABC system (GLYPROabc)
   ATP [cytosol] + Glycylproline [extracellular space] + H2O [cytosol] => ADP [cytosol] + Glycylproline [cytosol] + H+ [cytosol] + phosphate [cytosol]
   Genes: (B703_RS0105450 or B703_RS0105430) or (B703_RS0105460 or B703_RS0105420) or (B703_RS0105455 or B703_RS0105435) or B703_RS0110940 or (B703_RS0108520 or B703_RS0105440 or B703_RS0105445)

89. Glycyl-L-tyrosine transport via ABC system (GLYTYRabc)
   ATP [cytosol] + Glycyl-L-tyrosine [extracellular space] + H2O [cytosol] => ADP [cytosol] + Glycyl-L-tyrosine [cytosol] + H+ [cytosol] + phosphate [cytosol]
   Genes: (B703_RS0105450 or B703_RS0105430) or (B703_RS0105460 or B703_RS0105420) or (B703_RS0105435 or B703_RS0105455) or B703_RS0110940 or (B703_RS0105440 or B703_RS0108520 or B703_RS0105445)

90. Glycine Reversible Transport via Proton Symport (GLYt2r)
   Glycine [extracellular space] + H+ [extracellular space] <=> Glycine [cytosol] + H+ [cytosol]
   Genes: 1221451.3.2050_7.peg or 1221451.3.346_7.peg

91. H2O Transport via Diffusion (H2Ot)
   H2O [extracellular space] <=> H2O [cytosol]

92. h2s transport (diffusion) (H2St)
   Hydrogen sulfide [extracellular space] <=> Hydrogen sulfide [cytosol]

93. Heme transport via ABC system (HEMEti), EC 3.6.3.41
   ATP [cytosol] + H2O [cytosol] + Protoheme [extracellular space] => ADP [cytosol] + H+ [cytosol] + Protoheme [cytosol] + phosphate [cytosol]
   Genes: B703_RS0100100 and (B703_RS0105200 or B703_RS0107915 or B703_RS0100090) and B703_RS0100095

94. Mercury (Hg+2) ABC transporter (HG2abc)
   ATP [cytosol] + H2O [cytosol] + Hg2+ [cytosol] => ADP [cytosol] + H+ [cytosol] + Hg2+ [extracellular space] + phosphate [cytosol]
   Genes: B703_RS0112890

95. Transport of L-Histidine by Y+ Transporter (HISCAT1)
   L-histidine [cytosol] <=> L-histidine [extracellular space]
   Genes: 1221451.3.288_16.peg

96. L-isoleucine reversible transport via proton symport (ILEt2r)
   H+ [extracellular space] + L-isoleucine [extracellular space] <=> H+ [cytosol] + L-isoleucine [cytosol]
   Genes: B703_RS0108275 or B703_RS0112375 or B703_RS0108880

97. Transport of L-Isoleucine  via Sodium Symport (ILEt4)
   L-isoleucine [extracellular space] + Sodium [extracellular space] => L-isoleucine [cytosol] + Sodium [cytosol]
   Genes: 1221451.3.1536_27.peg or 1221451.3.1647_27.peg

98. Inosine Transport in via Proton Symport, Reversible (INSt2)
   H+ [extracellular space] + Inosine [extracellular space] <=> H+ [cytosol] + Inosine [cytosol]
   Genes: B703_RS0106145

99. Lactose transport via PEP:Pyr PTS (LACpts), EC 2.8.3.1
   Lactose [extracellular space] + Phosphoenolpyruvate [cytosol] => Lactose 6-phosphate [cytosol] + Pyruvate [cytosol]
   Genes: B703_RS0100020 or B703_RS0100015 or B703_RS0100020

100. L-leucine reversible transport via proton symport (LEUt2r)
   H+ [extracellular space] + L-leucine [extracellular space] <=> H+ [cytosol] + L-leucine [cytosol]
   Genes: B703_RS0108880 or B703_RS0112375 or B703_RS0108275

101. Transport of L-Leucine via Sodium Symport (LEUt4)
   L-leucine [extracellular space] + Sodium [extracellular space] => L-leucine [cytosol] + Sodium [cytosol]
   Genes: 1221451.3.1536_27.peg or 1221451.3.1647_27.peg

102. L-lysine transport out via proton antiport (cytoplasm to extracellular) (LYSt3)
   H+ [extracellular space] + L-lysine [cytosol] => H+ [cytosol] + L-lysine [extracellular space]
   Genes: B703_RS0105930

103. L-Lactate Reversible Transport via Proton Symport (L_LACt2r)
   H+ [extracellular space] + L-lactate [extracellular space] <=> H+ [cytosol] + L-lactate [cytosol]
   Genes: B703_RS0107890 or B703_RS0101815

104. na1[c]/malate symporter (MALNAt)
   L-malate [extracellular space] + Sodium [extracellular space] <=> L-malate [cytosol] + Sodium [cytosol]
   Genes: B703_RS0109840

105. L-malate reversible transport via proton symport (MALt2r)
   H+ [extracellular space] + L-malate [extracellular space] <=> H+ [cytosol] + L-malate [cytosol]
   Genes: B703_RS0109840

106. maltohexaose transport via ABC system (MALTHXabc)
   ATP [cytosol] + H2O [cytosol] + Maltohexaose [extracellular space] => ADP [cytosol] + H+ [cytosol] + Maltohexaose [cytosol] + phosphate [cytosol]
   Genes: B703_RS0108395 or B703_RS0108400 or B703_RS0108385 or B703_RS0108390

107. Maltotriose transport via ABC system (MALTTRabc), EC 3.6.3
   ATP [cytosol] + H2O [cytosol] + maltotriose [extracellular space] => ADP [cytosol] + H+ [cytosol] + maltotriose [cytosol] + phosphate [cytosol]
   Genes: B703_RS0108400 and B703_RS0108385 and B703_RS0108390 and B703_RS0108395

108. maltose transport via ABC system (MALTabc), EC 3.6.3.19
   ATP [cytosol] + H2O [cytosol] + Maltose [extracellular space] => ADP [cytosol] + H+ [cytosol] + Maltose [cytosol] + phosphate [cytosol]
   Genes: B703_RS0108385 or B703_RS0108385 or (B703_RS0108395 and B703_RS0108390 and B703_RS0108400)

109. maltose transport via PEP:Pyr PTS (MALTpts)
   Maltose [extracellular space] + Phosphoenolpyruvate [cytosol] => Maltose 6-phosphate [cytosol] + Pyruvate [cytosol]
   Genes: B703_RS0104955 and unknown gene and B703_RS0108555 and B703_RS0108555

110. Mannose-6-phosphate transport via phosphate antiport (MAN6Pt6_2)
   D-Mannose 6-phosphate [extracellular space] + 2 phosphate [cytosol] => D-Mannose 6-phosphate [cytosol] + 2 phosphate [extracellular space]
   Genes: B703_RS0108430

111. mannose transport via ABC transporter (MANabc)
   ATP [cytosol] + H2O [cytosol] + D-Mannose [extracellular space] => ADP [cytosol] + H+ [cytosol] + D-Mannose [cytosol] + phosphate [cytosol]

112. D-mannose transport via PEP:Pyr PTS (MANpts)
   D-Mannose [extracellular space] + Phosphoenolpyruvate [cytosol] => D-Mannose 6-phosphate [cytosol] + Pyruvate [cytosol]
   Genes: B703_RS0110120 and B703_RS0110120 and B703_RS0104955 and unknown gene and B703_RS0110120

113. L-methionyl-L-alanine transport via ABC system (METALAabc)
   ATP [cytosol] + H2O [cytosol] + L-methionyl-L-alanine [extracellular space] => ADP [cytosol] + H+ [cytosol] + L-methionyl-L-alanine [cytosol] + phosphate [cytosol]
   Genes: (B703_RS0105450 or B703_RS0105430) or (B703_RS0105460 or B703_RS0105420) or (B703_RS0105455 or B703_RS0105435) or B703_RS0110940 or (B703_RS0105445 or B703_RS0108520 or B703_RS0105440)

114. D-methionine transport via ABC system (METDabc)
   ATP [cytosol] + H2O [cytosol] + D-Methionine [extracellular space] => ADP [cytosol] + H+ [cytosol] + D-Methionine [cytosol] + phosphate [cytosol]
   Genes: (B703_RS0111670 or B703_RS0105860) and unknown gene and (B703_RS0111665 or B703_RS0105855)

115. L-methionine S-oxide transport via ABC system (METSOX1abc)
   ATP [cytosol] + H2O [cytosol] + L-Methionine Sulfoxide [extracellular space] => ADP [cytosol] + H+ [cytosol] + L-Methionine Sulfoxide [cytosol] + phosphate [cytosol]
   Genes: (B703_RS0111665 or B703_RS0105855) and (B703_RS0111670 or B703_RS0105860) and unknown gene

116. L-methionine R-oxide transport via ABC system (METSOX2abc)
   ATP [cytosol] + H2O [cytosol] + L-methionine-R-sulfoxide [extracellular space] => ADP [cytosol] + H+ [cytosol] + L-methionine-R-sulfoxide [cytosol] + phosphate [cytosol]
   Genes: (B703_RS0105860 or B703_RS0111670) and unknown gene and (B703_RS0111665 or B703_RS0105855)

117. L-methionine transport via ABC system (METabc)
   ATP [cytosol] + H2O [cytosol] + L-methionine [extracellular space] => ADP [cytosol] + H+ [cytosol] + L-methionine [cytosol] + phosphate [cytosol]
   Genes: 1221451.3.1079_25.peg or 1221451.3.1081_23.peg or 1221451.3.1838_26.peg or 1221451.3.1839_27.peg or 1221451.3.1840_28.peg or 1221451.3.2139_25.peg or 1221451.3.2140_24.peg or 1221451.3.2141_23.peg

118. L-methionine reversible transport via proton symport (METt2r)
   H+ [extracellular space] + L-methionine [extracellular space] <=> H+ [cytosol] + L-methionine [cytosol]
   Genes: 1221451.3.298.peg

119. Menaquinone Secretion/ Uptake (Menaquinone 8) (MK8t)
   Menaquinone 8 [cytosol] <=> Menaquinone 8 [extracellular space]

120. mannitol transport via PEP:Pyr PTS (MNLpts)
   D-Mannitol [extracellular space] + Phosphoenolpyruvate [cytosol] => D-Mannitol 1-phosphate [cytosol] + Pyruvate [cytosol]
   Genes: B703_RS0113935 and B703_RS0113925 and unknown gene and B703_RS0113925 and B703_RS0104955

121. manganese transport via ABC system (MNabc), EC 3.6.3.35
   ATP [cytosol] + H2O [cytosol] + Mn2+ [extracellular space] => ADP [cytosol] + H+ [cytosol] + Mn2+ [cytosol] + phosphate [cytosol]
   Genes: B703_RS0106735 and B703_RS0106730 and unknown gene and B703_RS0106740

122. manganese transport in via proton symport (MNt2)
   H+ [extracellular space] + Mn2+ [extracellular space] => H+ [cytosol] + Mn2+ [cytosol]
   Genes: B703_RS0104845

123. Menaquinone 7 secretion (MQN7te)
   Menaquinone 7 [cytosol] => Menaquinone 7 [extracellular space]

124. Nicotinic acid transport by proton symport reversible (NACt2r)
   H+ [cytosol] + Nicotinate [cytosol] <=> H+ [extracellular space] + Nicotinate [extracellular space]

125. sodium transport out via proton antiport (NAt3)
   H+ [extracellular space] + Sodium [cytosol] => H+ [cytosol] + Sodium [extracellular space]
   Genes: (B703_RS0105350 or B703_RS0111105 or B703_RS0106725) or ((B703_RS0106725 or B703_RS0111105 or B703_RS0105350) and B703_RS0101475)

126. Nicotinamide transport by proton symport reversible (NCAMt2r)
   H+ [cytosol] + Nicotinamide [cytosol] <=> H+ [extracellular space] + Nicotinamide [extracellular space]

127. Transport of Ammonium ion (NH4tb), EC 3.2.1.18
   Ammonium [extracellular space] <=> Ammonium [cytosol]

128. nickel transport via ABC system (NIabc), EC 3.6.3.24
   ATP [cytosol] + H2O [cytosol] + nickel [extracellular space] => ADP [cytosol] + H+ [cytosol] + nickel [cytosol] + phosphate [cytosol]
   Genes: B703_RS0109825

129. nitrate transport in via proton symport (NO3t2)
   H+ [extracellular space] + Nitrate [extracellular space] => H+ [cytosol] + Nitrate [cytosol]
   Genes: B703_RS0111400

130. nitrate transport in via nitrite antiport (NO3t7)
   Nitrite [cytosol] + Nitrate [extracellular space] => Nitrite [extracellular space] + Nitrate [cytosol]
   Genes: 1221451.3.2099_9.peg

131. O2 transport in via diffusion (O2t5i)
   O2 [extracellular space] => O2 [cytosol]

132. Lead (Pb+2) ABC transporter (PBt)
   ATP [cytosol] + H2O [cytosol] + Lead [cytosol] => ADP [cytosol] + H+ [cytosol] + Lead [extracellular space] + phosphate [cytosol]
   Genes: B703_RS0112890

133. pimelate transport via diffusion, reversible (PIMEtr)
   Pimelate [extracellular space] <=> Pimelate [cytosol]

134. phosphate transport via ABC system (PIabc), EC 3.6.3.27
   ATP [cytosol] + H2O [cytosol] + phosphate [extracellular space] => ADP [cytosol] + H+ [cytosol] + 2 phosphate [cytosol]
   Genes: B703_RS0111595 and B703_RS0111600 and B703_RS0111590 and B703_RS0111585

135. PIt6b irreversible (PIt6bi)
   H+ [extracellular space] + phosphate [extracellular space] => H+ [cytosol] + phosphate [cytosol]
   Genes: B703_RS0106900

136. PIt7ir
   3 Sodium [extracellular space] + phosphate [extracellular space] => 3 Sodium [cytosol] + phosphate [cytosol]
   Genes: B703_RS0107875

137. Pantothenate sodium symporter (PNTOt4)
   Sodium [extracellular space] + (R)-Pantothenate [extracellular space] => Sodium [cytosol] + (R)-Pantothenate [cytosol]
   Genes: 1221451.3.1949_1.peg

138. Diphosphate export via proton symport (PPIt2e)
   H+ [cytosol] + Diphosphate [cytosol] => H+ [extracellular space] + Diphosphate [extracellular space]
   Genes: B703_RS0106900

139. Transport of Proline via Pat4 (PROPAT4te)
   L-proline [extracellular space] <=> L-proline [cytosol]
   Genes: B703_RS0106410

140. L proline transport in via proton symport (PROt2)
   H+ [extracellular space] + L-proline [extracellular space] => H+ [cytosol] + L-proline [cytosol]
   Genes: B703_RS0106410

141. Na+/Proline-L Symporter (PROt4)
   Sodium [extracellular space] + L-proline [extracellular space] => Sodium [cytosol] + L-proline [cytosol]
   Genes: B703_RS0110525

142. Putrescine-ABC transport (PTRCabc), EC 3.6.3.31
   ATP [cytosol] + H2O [cytosol] + Putrescine [extracellular space] => ADP [cytosol] + H+ [cytosol] + phosphate [cytosol] + Putrescine [cytosol]
   Genes: B703_RS0104865 and unknown genes and B703_RS0104875 and unknown gene and B703_RS0104860 and B703_RS0104870

143. riboflavin transport in via proton symport reversible (RIBFLVt2r)
   H+ [extracellular space] + Riboflavin [extracellular space] <=> H+ [cytosol] + Riboflavin [cytosol]
   Genes: B703_RS0111950

144. salicin transport via PEP:Pyr PTS (SALCpts)
   Phosphoenolpyruvate [cytosol] + Salicin [extracellular space] => Pyruvate [cytosol] + Salicin 6-phosphate [cytosol]
   Genes: unknown genes and B703_RS0104955 and unknown gene

145. D sorbitol transport via PEPPyr PTS (SBTpts)
   Phosphoenolpyruvate [cytosol] + D-glucitol [extracellular space] => Pyruvate [cytosol] + D-Sorbitol 6-phosphate [cytosol]
   Genes: unknown genes and B703_RS0104955 and unknown gene

146. L-serine reversible transport via proton symport (SERt2r)
   H+ [extracellular space] + L-serine [extracellular space] <=> H+ [cytosol] + L-serine [cytosol]
   Genes: B703_RS0101850 or B703_RS0111110

147. Siroheme transport via ABC system (SHEMEabc)
   ATP [cytosol] + H2O [cytosol] + Siroheme [extracellular space] => ADP [cytosol] + H+ [cytosol] + phosphate [cytosol] + Siroheme [cytosol]

148. sulfate transport in via proton symport (SO4t2)
   H+ [extracellular space] + sulfate [extracellular space] <=> H+ [cytosol] + sulfate [cytosol]

149. spermidine transport via ABC system (SPMDabc), EC 3.6.3.31
   ATP [cytosol] + H2O [cytosol] + Spermidine [extracellular space] => ADP [cytosol] + H+ [cytosol] + phosphate [cytosol] + Spermidine [cytosol]
   Genes: B703_RS0104865 and unknown genes and B703_RS0104875 and B703_RS0104870 and unknown gene and B703_RS0104860

150. succinate transport via proton symport (SUCCt2r)
   H+ [extracellular space] + Succinate [extracellular space] <=> H+ [cytosol] + Succinate [cytosol]

151. sucrose transport via PEP:Pyr PTS (SUCpts), EC 2.7.1.69
   Phosphoenolpyruvate [cytosol] + Sucrose [extracellular space] => Pyruvate [cytosol] + Sucrose 6-phosphate [cytosol]
   Genes: B703_RS0111450 and B703_RS0104955 and unknown gene and B703_RS0111450

152. Thymidine Transport in via Proton Symport Reversible (THMDt2r)
   H+ [extracellular space] + Thymidine [extracellular space] <=> H+ [cytosol] + Thymidine [cytosol]
   Genes: B703_RS0106145

153. Thymidine Transport in via Sodium Symport (THMDt4)
   Sodium [extracellular space] + Thymidine [extracellular space] => Sodium [cytosol] + Thymidine [cytosol]
   Genes: B703_RS0108920

154. thiamine transport via ABC system (THMabc)
   ATP [cytosol] + H2O [cytosol] + Thiamin [extracellular space] => ADP [cytosol] + H+ [cytosol] + phosphate [cytosol] + Thiamin [cytosol]

155. Thiamine Transprot (Passive - Red Blood Cell) (THMtrbc)
   Thiamin [extracellular space] <=> Thiamin [cytosol]

156. Trimethylamine N-oxide transport via proton symport, reversible (TMAOt2r)
   H+ [extracellular space] + Trimethylamine N-oxide [extracellular space] <=> H+ [cytosol] + Trimethylamine N-oxide [cytosol]

157. Trimethylamine transport via proton symport, reversible (TMAt2r)
   H+ [extracellular space] + trimethylamine [extracellular space] <=> H+ [cytosol] + trimethylamine [cytosol]

158. trehalose transport via PEP:Pyr PTS (TREpts), EC 2.7.1.69
   Phosphoenolpyruvate [cytosol] + Trehalose [extracellular space] => Pyruvate [cytosol] + alpha,alpha-Trehalose 6-phosphate [cytosol]
   Genes: B703_RS0113260 and unknown gene and B703_RS0104955 and B703_RS0113260

159. uracil transport in via proton symport (URAt2)
   H+ [extracellular space] + uracil [extracellular space] => H+ [cytosol] + uracil [cytosol]
   Genes: B703_RS0100340

160. Urea Transport via Facilitate Diffusion (UREAt)
   Urea [extracellular space] <=> Urea [cytosol]
   Genes: B703_RS0101400

161. Uridine Transport in via Proton Symport Reversible (URIt2r)
   H+ [extracellular space] + Uridine [extracellular space] <=> H+ [cytosol] + Uridine [cytosol]
   Genes: B703_RS0106145

162. Uridine Transport in via Sodium Symport (URIt4)
   Sodium [extracellular space] + Uridine [extracellular space] => Sodium [cytosol] + Uridine [cytosol]
   Genes: B703_RS0108920

163. L-valine reversible transport via proton symport (VALt2r)
   H+ [extracellular space] + L-valine [extracellular space] <=> H+ [cytosol] + L-valine [cytosol]
   Genes: B703_RS0112375 or B703_RS0108880 or B703_RS0108275

164. L-Valine Transport in via Sodium Symport (VALt4)
   Sodium [extracellular space] + L-valine [extracellular space] => Sodium [cytosol] + L-valine [cytosol]
   Genes: 1221451.3.1536_27.peg or 1221451.3.1647_27.peg

165. xanthine transport in via proton symport (XANt2)
   H+ [extracellular space] + Xanthine [extracellular space] => H+ [cytosol] + Xanthine [cytosol]
   Genes: 1221451.3.1732.peg

166. zinc transport via ABC system (ZNabc), EC 3.6.3.5
   ATP [cytosol] + H2O [cytosol] + Zinc [extracellular space] => ADP [cytosol] + H+ [cytosol] + phosphate [cytosol] + Zinc [cytosol]
   Genes: B703_RS0102555 and unknown gene and B703_RS0102550

167. Major Facilitator (Mfs) Tcdb:2.A.18.6.3 (r1144)
   L-glutamate [extracellular space] + Sodium [extracellular space] => L-glutamate [cytosol] + Sodium [cytosol]
   Genes: B703_RS0101705

168. Free Diffusion (r1421)
   formaldehyde [extracellular space] <=> formaldehyde [cytosol]

169. Major Facilitator(MFS) TCDB:2.A.1.14.6 (r2137)
   Chloride [extracellular space] <=> Chloride [cytosol]

170. 7-Aminoclonazepam transport, reversible, hypothetical reaction (t7ACZP)
   7-Aminoclonazepam [extracellular space] <=> 7-Aminoclonazepam [cytosol]

171. 7-Amino Nitrozepam transport, reversible, hypothetical reaction (tANZP)
   7-Amino Nitrozepam [extracellular space] <=> 7-Amino Nitrozepam [cytosol]

172. Chloramphenicol transport, reversible, hypothetical reaction (tCAP)
   Chloramphenicol [extracellular space] <=> Chloramphenicol [cytosol]

173. Clonazepam transport, reversible, hypothetical reaction (tCZP)
   Clonazepam [extracellular space] <=> Clonazepam [cytosol]

174. Nitrosochloramphenicol transport, reversible, hypothetical reaction (tNCAP)
   Nitrosochloramphenicol [extracellular space] <=> Nitrosochloramphenicol [cytosol]

175. Nitrazepam transport, reversible, hypothetical reaction (tNZP)
   Nitrazepam, Benzalin, Neozepam [extracellular space] <=> Nitrazepam, Benzalin, Neozepam [cytosol]

176. Adenosylcobalamin transport via ABC system (ADOCBLabc)
   Adenosylcobalamin [extracellular space] + ATP [cytosol] + H2O [cytosol] => Adenosylcobalamin [cytosol] + ADP [cytosol] + H+ [cytosol] + phosphate [cytosol]
   Genes: 1221451.3.1227_55.peg or 1221451.3.17_55.peg

177. Release of B12 by SIMPle Diffusion (CBLTDe)
   Adenosylcobalamin [cytosol] => Adenosylcobalamin [extracellular space]

178. Cob(1)alamin transport via ABC system (CBL1abc), EC 3.6.3.33
   ATP [cytosol] + Cob(I)alamin [extracellular space] + H2O [cytosol] => ADP [cytosol] + Cob(I)alamin [cytosol] + H+ [cytosol] + phosphate [cytosol]

179. Cobalamin secretion (CBl1te)
   Cob(I)alamin [cytosol] => Cob(I)alamin [extracellular space]

180. Copper transport via ABC system (Cuabc), EC 3.6.3.4
   ATP [cytosol] + Cu2+ [extracellular space] + H2O [cytosol] => ADP [cytosol] + Cu2+ [cytosol] + H+ [cytosol] + phosphate [cytosol]
   Genes: B703_RS0112890

181. Copper export via ATPase (Cut1), EC 3.6.3, 3.6.3.4
   ATP [cytosol] + Cu2+ [cytosol] + H2O [cytosol] => ADP [cytosol] + Cu2+ [extracellular space] + H+ [cytosol] + phosphate [cytosol]
   Genes: B703_RS0112890

182. H+/K+ Gastric/Non-Gastric P-ATPase And ABC ATPase (HKt), EC 3.6.3.10, 3.6.3.12
   ATP [cytosol] + H2O [cytosol] + potassium [extracellular space] => ADP [cytosol] + H+ [extracellular space] + potassium [cytosol] + phosphate [cytosol]
   Genes: B703_RS0113530 or B703_RS0113520

183. potassium transport via uniport reversible (facilitated diffusion) (Kt1r)
   potassium [extracellular space] <=> potassium [cytosol]

184. potassium proton antiporter irreversible (Kt3)
   H+ [extracellular space] + potassium [cytosol] => H+ [cytosol] + potassium [extracellular space]
   Genes: B703_RS0104935

185. ammonium transport out via K+ antiport (NH4t4)
   potassium [cytosol] + Ammonium [extracellular space] => potassium [extracellular space] + Ammonium [cytosol]
   Genes: B703_RS0110665

186. magnesium transport via ABC system (MG2abc), EC 3.6.3.2
   ATP [cytosol] + H2O [cytosol] + magnesium [extracellular space] => ADP [cytosol] + H+ [cytosol] + magnesium [cytosol] + phosphate [cytosol]

187. magnesium transport in/out via permease (no H+) (MGt5)
   magnesium [cytosol] <=> magnesium [extracellular space]
   Genes: B703_RS0101715 or B703_RS0111455

188. D-ribose transport out via ABC system (RIBABCte)
   ATP [cytosol] + H2O [cytosol] + D-ribose [cytosol] => ADP [cytosol] + H+ [cytosol] + phosphate [cytosol] + D-ribose [extracellular space]
   Genes: B703_RS0108710 and unknown genes

189. D-ribose transport via ABC system (RIBabc), EC 3.6.3.17
   ATP [cytosol] + H2O [cytosol] + D-ribose [extracellular space] => ADP [cytosol] + H+ [cytosol] + phosphate [cytosol] + D-ribose [cytosol]
   Genes: unknown genes and B703_RS0108710 and unknown gene) or B703_RS0108715